Cardiolipin Biosynthesis CL(8:0/13:0/18:0/i-19:0) (SMP0227655)

Organism: Homo sapiens
Category: Metabolite Pathway / Metabolic

Description
Cardiolipin (CL) is an important component of the inner mitochondrial membrane where it constitutes about 20% of the total lipid composition. It is essential for the optimal function of numerous enzymes that are involved in mitochondrial energy metabolism (Wikipedia). Cardiolipin biosynthesis occurs mainly in the mitochondria, but there also exists an alternative synthesis route for CDP-diacylglycerol that takes place in the endoplasmic reticulum. This second route may supplement this pathway. All membrane-localized enzymes are coloured dark green in the image. First, dihydroxyacetone phosphate (or glycerone phosphate) from glycolysis is used by the cytosolic enzyme glycerol-3-phosphate dehydrogenase [NAD(+)] to synthesize sn-glycerol 3-phosphate. Second, the mitochondrial outer membrane enzyme glycerol-3-phosphate acyltransferase esterifies an acyl-group to the sn-1 position of sn-glycerol 3-phosphate to form 1-acyl-sn-glycerol 3-phosphate (lysophosphatidic acid or LPA). Third, the enzyme 1-acyl-sn-glycerol-3-phosphate acyltransferase converts LPA into phosphatidic acid (PA or 1,2-diacyl-sn-glycerol 3-phosphate) by esterifying an acyl-group to the sn-2 position of the glycerol backbone. PA is then transferred to the inner mitochondrial membrane to continue cardiolipin synthesis. Fourth, magnesium-dependent phosphatidate cytidylyltransferase catalyzes the conversion of PA into CDP-diacylglycerol. Fifth, CDP-diacylglycerol--glycerol-3-phosphate 3-phosphatidyltransferase synthesizes phosphatidylglycerophosphate (PGP). Sixth, phosphatidylglycerophosphatase and protein-tyrosine phosphatase dephosphorylates PGP to form phosphatidylglycerol (PG). Last, cardiolipin synthase catalyzes the synthesis of cardiolipin by transferring a phosphatidyl group from a second CDP-diacylglycerol to PG. It requires a divalent metal cation cofactor.

References
PMID 16678169, PMID 21173190, PMID 22409430, PMID 18238778, PMID 16460752, PMID 24549054, PMID 7772607, PMID 14702039, PMID 17974005